Cucumber (AsaLap/PlantGEMs): Vitamin B6 metabolism
Organism: an organism or community that the file does not name
5 reactions and 4 genes.

1. pfkB type carbohydrate kinase protein family (R00174_c), EC 2.7.1.35
   Pyridoxal + ATP_c -> Pyridoxal phosphate + ADP_c  (cytosol)
   Genes: CsGy3G021080.1

2. pfkB type carbohydrate kinase protein family (R01909_c), EC 2.7.1.35
   Pyridoxine + ATP_c -> Pyridoxine phosphate + ADP_c  (cytosol)
   Genes: CsGy3G021080.1

3. pfkB type carbohydrate kinase protein family (R02493_c), EC 2.7.1.35
   Pyridoxamine + ATP_c -> Pyridoxamine phosphate + ADP_c  (cytosol)
   Genes: CsGy3G021080.1

4. phosphoserine aminotransferase, putative (R05085_c), EC 2.6.1.52
   O-Phospho-4-hydroxy-L-threonine + 2-Oxoglutarate_c <-> 2-Oxo-3-hydroxy-4-phosphobutanoate + L-Glutamate_c  (cytosol)
   Genes: CsGy3G000310.1 or CsGy3G000310.1

5. threonine synthase, putative (R05086_c), EC 4.2.3.1
   O-Phospho-4-hydroxy-L-threonine + H2O_c -> 4-Hydroxy-L-threonine + Orthophosphate_c  (cytosol)
   Genes: CsGy1G027600.1 or CsGy2G000270.1 or CsGy1G027600.1 or CsGy2G000270.1

Genes: CsGy3G021080.1, CsGy3G000310.1, CsGy1G027600.1, CsGy2G000270.1